Transport in an organism or community that the file does not name (part 2 of 2)
Subsystem of SRR9219929.asm1 (Gibbons-Lab/2021_microbiome_course_data), a genome-scale metabolic model of an organism or community that the file does not name. It holds 150 reactions and 158 genes.
The model file names no subsystems; reactions are grouped by the subsystem or pathway that their identifiers have in BiGG, VMH, KEGG or MetaCyc, so a group may be only a fragment of its pathway.

- ATP [cytosol] + H2O [cytosol] + Maltohexaose [extracellular space] => ADP [cytosol] + H+ [cytosol] + Maltohexaose [cytosol] + Phosphate [cytosol]. Maltohexaose transport via ABC system, encoded by k141_280_15 and k141_310_63 and k141_332_4.
- ATP [cytosol] + H2O [cytosol] + Maltotriose [extracellular space] => ADP [cytosol] + H+ [cytosol] + Maltotriose [cytosol] + Phosphate [cytosol]. Maltotriose transport via ABC system (EC 3.6.3), encoded by k141_280_15 or (k141_133_9 and k141_74_19) or (k141_280_15 and k141_310_63 and k141_332_4).
- ATP [cytosol] + H2O [cytosol] + Maltose [extracellular space] => ADP [cytosol] + H+ [cytosol] + Maltose [cytosol] + Phosphate [cytosol]. Maltose transport via ABC system (EC 3.6.3.19), encoded by k141_280_15 or k141_310_63 or (k141_102_73 and k141_102_74) or (k141_102_73 and k141_133_9) or (k141_133_9 and k141_74_19) or (k141_236_13 and k141_280_15) or (k141_280_14 and k141_280_15) or (k141_280_15 and k141_332_4) or (k141_102_72 and k141_280_15 and k141_332_4) or (k141_126_17 and k141_310_63 and k141_74_18) or (k141_102_72 and k141_102_74 and k141_310_63 and k141_74_19).
- Maltose [extracellular space] + Phosphoenolpyruvate [cytosol] => Maltose 6'-phosphate [cytosol] + Pyruvate [cytosol]. Maltose transport via PEP:Pyr PTS, encoded by (k141_227_42 and k141_44_72) or (k141_227_42 and k141_44_72 and k141_67_71).
- 2 H+ [extracellular space] + L-Lactate [cytosol] + L-Malate [extracellular space] + Sodium [cytosol] => 2 H+ [cytosol] + L-Lactate [extracellular space] + L-Malate [cytosol] + Sodium [extracellular space]. Malate HNa lactate antiporter, encoded by k141_304_13.
- H+ [extracellular space] + L-Malate [extracellular space] => H+ [cytosol] + L-Malate [cytosol]. L malate reversible transport via proton symport, encoded by k141_236_26.
- ATP [cytosol] + H2O [cytosol] + Mannobiose (beta-1,4) [extracellular space] => ADP [cytosol] + H+ [cytosol] + Mannobiose (beta-1,4) [cytosol] + Phosphate [cytosol]. Mannobiose transport via ABC transporter, encoded by k141_83_23.
- ATP [cytosol] + H2O [cytosol] + Mannotetraose [extracellular space] => ADP [cytosol] + H+ [cytosol] + Mannotetraose [cytosol] + Phosphate [cytosol]. Mannotetraose transport via ABC transporter, no gene assigned.
- D-Mannose [extracellular space] + Phosphoenolpyruvate [cytosol] => D-Mannose 6-phosphate [cytosol] + Pyruvate [cytosol]. D-mannose transport via PEP:Pyr PTS, encoded by k141_382_7 or (k141_227_42 and k141_44_72) or (k141_227_42 and k141_382_7 and k141_44_72) or (k141_227_42 and k141_382_7 and k141_44_72 and k141_67_71).
- ATP [cytosol] + H2O [cytosol] + Melibiose [extracellular space] => ADP [cytosol] + H+ [cytosol] + Melibiose [cytosol] + Phosphate [cytosol]. Melibiose transport via ABC system (import), encoded by k141_133_9 and k141_74_19.
- ATP [cytosol] + H2O [cytosol] + L-Methionine Sulfoxide [extracellular space] => ADP [cytosol] + H+ [cytosol] + L-Methionine Sulfoxide [cytosol] + Phosphate [cytosol]. L-Methionine S-oxide transport via ABC system, encoded by k141_194_4.
- ATP [cytosol] + H2O [cytosol] + L-methionine-R-sulfoxide [extracellular space] => ADP [cytosol] + H+ [cytosol] + L-methionine-R-sulfoxide [cytosol] + Phosphate [cytosol]. L-Methionine R-oxide transport via ABC system, encoded by k141_194_4.
- ATP [cytosol] + H2O [cytosol] + L methionine R oxide [extracellular space] => ADP [cytosol] + H+ [cytosol] + L methionine R oxide [cytosol] + Phosphate [cytosol]. L methionine R oxide transport via ABC system, encoded by (k141_194_4 and k141_194_5 and k141_194_6) or (k141_102_9 and k141_121_1 and k141_140_17 and k141_140_18).
- ATP [cytosol] + H2O [cytosol] + L Methionine S oxide [extracellular space] => ADP [cytosol] + H+ [cytosol] + L Methionine S oxide [cytosol] + Phosphate [cytosol]. L methionine S oxide transport via ABC system, encoded by (k141_194_4 and k141_194_5 and k141_194_6) or (k141_102_9 and k141_121_1 and k141_140_17 and k141_140_18).
- ATP [cytosol] + H2O [cytosol] + L-Methionine [extracellular space] => ADP [cytosol] + H+ [cytosol] + L-Methionine [cytosol] + Phosphate [cytosol]. L-methionine transport via ABC system, encoded by k141_100_7 or k141_102_10 or k141_102_9 or k141_140_17 or k141_194_5 or k141_336_14 or (k141_194_4 and k141_194_5) or (k141_194_4 and k141_194_6) or (k141_194_4 and k141_194_5 and k141_194_6) or (k141_102_9 and k141_121_1 and k141_140_17 and k141_140_18).
- D-Mannitol [extracellular space] + Phosphoenolpyruvate [cytosol] => D-Mannitol 1-phosphate [cytosol] + Pyruvate [cytosol]. Mannitol transport via PEP:Pyr PTS, encoded by k141_227_42 and k141_44_72.
- ATP [cytosol] + H2O [cytosol] + Manganese [extracellular space] => ADP [cytosol] + H+ [cytosol] + Manganese [cytosol] + Phosphate [cytosol]. Manganese transport via ABC system (EC 3.6.3.35), encoded by k141_310_18 or k141_311_15 or k141_67_20.
- ATP [cytosol] + H2O [cytosol] + Methanesulfonate [extracellular space] => ADP [cytosol] + H+ [cytosol] + Methanesulfonate [cytosol] + Phosphate [cytosol]. Methanesulfonate transport via ABC system, encoded by k141_87_21.
- 4 H+ [cytosol] + Sodium [cytosol] + Nicotinamide adenine dinucleotide - reduced [cytosol] + Ubiquinone-8 [cytosol] => 3 H+ [periplasm] + Sodium [periplasm] + Nicotinamide adenine dinucleotide [cytosol] + Ubiquinol-8 [cytosol]. NADH: quinone oxidoreductas, NQR-type, encoded by k141_403_34 and k141_403_35 and k141_403_37.
- Potassium [periplasm] + Sodium [periplasm] => Potassium [cytosol] + Sodium [cytosol]. Potassium/sodium symport system (periplasm), encoded by k141_82_2.
- H+ [periplasm] + Ammonium [periplasm] => H+ [cytosol] + Ammonium [cytosol]. Ammonia ireversible transport (periplasm), encoded by k141_47_11.
- ATP [cytosol] + H2O [cytosol] + Nickel [extracellular space] => ADP [cytosol] + H+ [cytosol] + Nickel [cytosol] + Phosphate [cytosol]. Nickel transport via ABC system (EC 3.6.3.24), encoded by k141_194_6 or (k141_27_29 and k141_315_27) or (k141_24_7 and k141_27_28 and k141_27_29) or (k141_27_26 and k141_315_27 and k141_315_28 and k141_354_17 and k141_47_21).
- H+ [extracellular space] + Nitrite [extracellular space] => H+ [cytosol] + Nitrite [cytosol]. Nitrite transport in via proton symport, reversible, encoded by k141_370_7.
- Oxalate [extracellular space] <=> Oxalate [cytosol]. OXAt_1, no gene assigned.
- ATP [cytosol] + H2O [cytosol] + Phosphate [extracellular space] => ADP [cytosol] + H+ [cytosol] + 2 Phosphate [cytosol]. Phosphate transport via ABC system (EC 3.6.3.27), encoded by k141_97_31 or k141_97_32 or k141_97_33 or k141_97_34 or (k141_97_33 and k141_97_34) or (k141_97_31 and k141_97_33 and k141_97_34) or (k141_97_32 and k141_97_33 and k141_97_34) or (k141_97_31 and k141_97_32 and k141_97_33 and k141_97_34).
- 3 Sodium [extracellular space] + Phosphate [extracellular space] => 3 Sodium [cytosol] + Phosphate [cytosol]. Phosphate transport in/out via three Na+ symporter, encoded by k141_80_8.
- Propanoyl phosphate [extracellular space] <=> Propanoyl phosphate [cytosol]. Propanoyl phosphate transport (transport mechanism unknown - evidence from biolog data), no gene assigned.
- ATP [cytosol] + H2O [cytosol] + Diphosphate [extracellular space] => ADP [cytosol] + H+ [cytosol] + Phosphate [cytosol] + Diphosphate [cytosol]. Diphosphate transport in via ABC system, encoded by k141_97_31 and k141_97_32 and k141_97_33 and k141_97_34.
- ATP [cytosol] + H2O [cytosol] + Proline-histidine-glutamine tripeptide [extracellular space] => ADP [cytosol] + H+ [cytosol] + Phosphate [cytosol] + Proline-histidine-glutamine tripeptide [cytosol]. Tripeptide Opp3 transport, encoded by k141_315_28 and k141_354_15 and k141_354_17 and k141_83_23 and k141_83_24.
- ATP [cytosol] + H2O [cytosol] + L-Proline [extracellular space] => ADP [cytosol] + H+ [cytosol] + Phosphate [cytosol] + L-Proline [cytosol]. L-proline transport via ABC system, encoded by k141_100_7 or k141_102_10 or k141_102_9 or k141_140_17 or k141_165_57 or k141_217_8 or k141_219_75 or k141_336_14.
- ATP [cytosol] + H2O [cytosol] + Putrescine [extracellular space] => ADP [cytosol] + H+ [cytosol] + Phosphate [cytosol] + Putrescine [cytosol]. Putrescine transport via ABC system (EC 3.6.3.31), encoded by k141_114_5 or k141_168_19 or k141_168_22 or k141_81_15 or k141_97_81 or (k141_168_21 and k141_168_22 and k141_168_24) or (k141_168_22 and k141_168_23 and k141_168_24) or (k141_168_19 and k141_168_20 and k141_168_21 and k141_168_25).
- H+ [extracellular space] + Riboflavin C17H20N4O6 [extracellular space] => H+ [cytosol] + Riboflavin C17H20N4O6 [cytosol]. Riboflavin transport in via proton symport, encoded by k141_74_35 or (k141_139_10 and k141_139_8 and k141_139_9 and k141_74_35).
- ATP [cytosol] + H2O [cytosol] + L-Rhamnose [extracellular space] => ADP [cytosol] + H+ [cytosol] + Phosphate [cytosol] + L-Rhamnose [cytosol]. L-rhamnose transport (ATP-dependent), encoded by k141_100_6 and k141_315_30 and k141_315_31 and k141_354_14 and k141_354_17.
- Phosphoenolpyruvate [cytosol] + Salicin [extracellular space] => Pyruvate [cytosol] + Salicin 6-phosphate [cytosol]. Salicin transport via PEP:Pyr PTS, encoded by k141_44_72 or (k141_227_42 and k141_44_72) or (k141_227_42 and k141_280_5 and k141_44_72).
- ATP [cytosol] + H2O [cytosol] + Serine-glutamine-glycine tripeptide [extracellular space] => ADP [cytosol] + H+ [cytosol] + Phosphate [cytosol] + Serine-glutamine-glycine tripeptide [cytosol]. Tripeptide transport, encoded by k141_315_28 and k141_354_15 and k141_354_17 and k141_83_23 and k141_83_24.
- ATP [cytosol] + H2O [cytosol] + L-Serine [periplasm] => ADP [cytosol] + H+ [cytosol] + Phosphate [cytosol] + L-Serine [cytosol]. L-serine transport via ABC system (periplasm), encoded by k141_102_49 and k141_102_50 and k141_102_51.
- H+ [extracellular space] + L-Serine [extracellular space] => H+ [cytosol] + L-Serine [cytosol]. L serine reversible transport via proton symport, encoded by k141_27_38.
- ATP [cytosol] + H2O [cytosol] + Iron bound extracellular staphyloferrin A [extracellular space] => ADP [cytosol] + Fe2+ [cytosol] + H+ [cytosol] + Phosphate [cytosol] + Staphyloferrin A [cytosol]. Siderophore Mediated Iron Acquisition: Staphyloferrin B transport via ABC, encoded by k141_224_3 and k141_80_13.
- ATP [cytosol] + H2O [cytosol] + Staphyloferrin A [cytosol] => ADP [cytosol] + H+ [cytosol] + Phosphate [cytosol] + Staphyloferrin A [extracellular space]. Siderophore Mediated Iron Acquisition: Staphyloferrin A export, encoded by k141_80_13.
- ATP [cytosol] + H2O [cytosol] + Spermidine [extracellular space] => ADP [cytosol] + H+ [cytosol] + Phosphate [cytosol] + Spermidine [cytosol]. Spermidine transport via ABC system (EC 3.6.3.31), encoded by k141_168_22 or k141_168_24 or (k141_168_21 and k141_168_22 and k141_168_24) or (k141_168_22 and k141_168_23 and k141_168_24) or (k141_168_19 and k141_168_20 and k141_168_21 and k141_168_25).
- ATP [cytosol] + H2O [cytosol] + Sucrose [periplasm] => ADP [cytosol] + H+ [cytosol] + Phosphate [cytosol] + Sucrose [cytosol]. Sucrose ABC transporter (periplasm), encoded by k141_102_73 and k141_258_12 and k141_310_63.
- Phosphoenolpyruvate [cytosol] + Sucrose [extracellular space] => Pyruvate [cytosol] + Sucrose 6-phosphate [cytosol]. Sucrose transport via PEP:Pyr PTS, encoded by k141_280_5 or (k141_227_42 and k141_44_72) or (k141_227_42 and k141_280_5 and k141_44_72).
- ATP [cytosol] + H2O [cytosol] + Sulfate [extracellular space] => ADP [cytosol] + H+ [cytosol] + Phosphate [cytosol] + Sulfate [cytosol]. Sulfate transport via ABC system (EC 3.6.3.25), encoded by k141_114_5 or k141_310_61 or k141_328_29 or (k141_310_60 and k141_310_61) or (k141_310_60 and k141_328_29) or (k141_114_2 and k141_114_3 and k141_114_4 and k141_114_5).
- Sulfur [extracellular space] <=> Sulfur [cytosol]. Sulfur diffusion, spontaneous (no gene).
- L-tartrate [extracellular space] <=> L-tartrate [cytosol]. L-tartrate transport (transport mechanism unknown - evidence from biolog data), no gene assigned.
- ATP [cytosol] + H2O [cytosol] + Taurine [extracellular space] => ADP [cytosol] + H+ [cytosol] + Phosphate [cytosol] + Taurine [cytosol]. Taurine transport via ABC system (EC 3.6.3.36), encoded by k141_118_39 or k141_87_21 or (k141_118_40 and k141_118_41 and k141_24_7).
- ATP [cytosol] + H2O [cytosol] + Trehalose [extracellular space] => ADP [cytosol] + H+ [cytosol] + Phosphate [cytosol] + Trehalose [cytosol]. Trehalose  transport via ABC system, encoded by k141_280_15 or (k141_126_17 and k141_310_63 and k141_74_18).
- Phosphoenolpyruvate [cytosol] + Trehalose [extracellular space] => Pyruvate [cytosol] + Alpha,alpha'-Trehalose 6-phosphate [cytosol]. Trehalose transport via PEP:Pyr PTS (EC 2.7.1.69), encoded by k141_67_71 or (k141_227_42 and k141_44_72) or (k141_227_42 and k141_280_5 and k141_44_72).
- ATP [cytosol] + H2O [cytosol] + Thiosulfate [extracellular space] => ADP [cytosol] + H+ [cytosol] + Phosphate [cytosol] + Thiosulfate [cytosol]. Thiosulfate transport via ABC system (EC 3.6.3.25), encoded by k141_310_61 or k141_328_29 or (k141_310_60 and k141_310_61) or (k141_310_60 and k141_328_29) or (k141_114_2 and k141_114_3 and k141_114_4 and k141_114_5).
- H+ [extracellular space] + Urate [extracellular space] => H+ [cytosol] + Urate [cytosol]. Urate permease, encoded by k141_165_34.
- H+ [extracellular space] + Uracil [extracellular space] => H+ [cytosol] + Uracil [cytosol]. Uracil transport in via proton symport, encoded by k141_131_3 or k141_165_34.
- ATP [cytosol] + H2O [cytosol] + L-Valine [extracellular space] => ADP [cytosol] + H+ [cytosol] + Phosphate [cytosol] + L-Valine [cytosol]. L-valine transport via ABC system, encoded by k141_100_7 or k141_102_10 or k141_102_9 or k141_140_17 or k141_336_14 or (k141_102_48 and k141_102_49 and k141_102_50 and k141_102_51).
- H+ [extracellular space] + Xanthine [extracellular space] => H+ [cytosol] + Xanthine [cytosol]. Xanthine transport in via proton symport, encoded by k141_131_3 or k141_165_34.
- ATP [cytosol] + H2O [cytosol] + Xylotriose [extracellular space] => ADP [cytosol] + H+ [cytosol] + Phosphate [cytosol] + Xylotriose [cytosol]. Xylotriose ABC transport, encoded by k141_300_15.
- ATP [cytosol] + H2O [cytosol] + Xylan (4 backbone units, 1 glcur side chain) [extracellular space] => ADP [cytosol] + H+ [cytosol] + Phosphate [cytosol] + Xylan (4 backbone units, 1 glcur side chain) [cytosol]. Oligo-xylan ABC transport, encoded by k141_300_15 or (k141_315_30 and k141_315_31 and k141_354_17).
- ATP [cytosol] + H2O [cytosol] + Xylobiose [extracellular space] => ADP [cytosol] + H+ [cytosol] + Phosphate [cytosol] + Xylobiose [cytosol]. Xylobiose ABC transport, encoded by k141_300_15.
- ATP [cytosol] + H2O [cytosol] + D-Xylose [extracellular space] => ADP [cytosol] + H+ [cytosol] + Phosphate [cytosol] + D-Xylose [cytosol]. D-xylose transport via ABC system, encoded by k141_300_15 or (k141_102_58 and k141_173_35 and k141_253_14) or (k141_315_30 and k141_315_31 and k141_354_17).
- H+ [extracellular space] + D-Xylose [extracellular space] => H+ [cytosol] + D-Xylose [cytosol]. D-xylose transport in via proton symport, encoded by k141_304_4.
- ATP [cytosol] + H2O [cytosol] + Zinc [extracellular space] => ADP [cytosol] + H+ [cytosol] + Phosphate [cytosol] + Zinc [cytosol]. Zinc transport via ABC system (EC 3.6.3.5), encoded by k141_105_7 or k141_219_87 or k141_219_99 or k141_341_25 or k141_58_36 or k141_67_20 or (k141_27_29 and k141_315_27).
- R Acetoin [extracellular space] + ATP [cytosol] + H2O [cytosol] => R Acetoin [cytosol] + ADP [cytosol] + H+ [cytosol] + Phosphate [cytosol]. Acetoin transport via ABC system, encoded by k141_317_6 or (k141_395_4 and k141_44_80).
- R Acetoin [cytosol] + ATP [cytosol] + H2O [cytosol] => R Acetoin [extracellular space] + ADP [cytosol] + H+ [cytosol] + Phosphate [cytosol]. Acetoin efflux  via ABC system, encoded by k141_395_4 and k141_44_80.
- Co2+ [cytosol] <=> Co2+ [extracellular space]. Cobalt (Co+2) transport via diffusion (extracellular to cytoplasm), encoded by k141_133_7 or k141_188_11.
- ATP [cytosol] + Co2+ [extracellular space] + H2O [cytosol] => ADP [cytosol] + Co2+ [cytosol] + H+ [cytosol] + Phosphate [cytosol]. Cobalt transport via ABC system, encoded by k141_106_18 or k141_139_10 or k141_139_9 or (k141_27_29 and k141_315_27) or (k141_139_10 and k141_139_8 and k141_139_9).
- ATP [cytosol] + Copper [extracellular space] + H2O [cytosol] => ADP [cytosol] + Copper [cytosol] + H+ [cytosol] + Phosphate [cytosol]. Copper transport via ABC system (EC 3.6.3.4), encoded by k141_193_22.
- ATP [cytosol] + Copper [cytosol] + H2O [cytosol] => ADP [cytosol] + Copper [extracellular space] + H+ [cytosol] + Phosphate [cytosol]. Copper export via ATPase (EC 3.6.3.4), encoded by k141_193_22.
- ATP [cytosol] + H2O [cytosol] + D-Methionine [extracellular space] => ADP [cytosol] + H+ [cytosol] + D-Methionine [cytosol] + Phosphate [cytosol]. D-methionine transport via ABC system, encoded by (k141_194_4 and k141_194_6) or (k141_194_4 and k141_194_5 and k141_194_6) or (k141_102_9 and k141_121_1 and k141_140_17 and k141_140_18).
- H+ [extracellular space] + D-Methionine [cytosol] => H+ [cytosol] + D-Methionine [extracellular space]. Methionine antiporter, encoded by k141_304_13.
- ATP [cytosol] + H2O [cytosol] + Magnesium [extracellular space] => ADP [cytosol] + H+ [cytosol] + Magnesium [cytosol] + Phosphate [cytosol]. Magnesium transport via ABC system (EC 3.6.3.2), encoded by k141_188_11 or k141_189_4.
- Magnesium [cytosol] <=> Magnesium [extracellular space]. Magnesium transport in/out via permease (no H+), encoded by k141_133_7 or k141_188_11 or k141_27_31.
- ATP [cytosol] + H2O [cytosol] + Molybdate [extracellular space] => ADP [cytosol] + H+ [cytosol] + Molybdate [cytosol] + Phosphate [cytosol]. Molybdate transport via ABC system (EC 3.6.3.29), encoded by k141_310_57 or k141_310_60 or k141_310_61 or k141_328_29 or (k141_114_4 and k141_67_6) or (k141_310_57 and k141_310_60) or (k141_310_60 and k141_310_61) or (k141_310_60 and k141_328_29) or (k141_19_11 and k141_310_59 and k141_310_60) or (k141_310_57 and k141_310_59 and k141_310_60) or (k141_310_57 and k141_310_60 and k141_310_61).
- ATP [cytosol] + H2O [cytosol] + Molybdate [cytosol] => ADP [cytosol] + H+ [cytosol] + Molybdate [extracellular space] + Phosphate [cytosol]. T06232b (EC 3.6.3.29), encoded by k141_19_11 and k141_310_59 and k141_310_60.
- ATP [cytosol] + H2O [cytosol] + D-Ribose [extracellular space] => ADP [cytosol] + H+ [cytosol] + Phosphate [cytosol] + D-Ribose [cytosol]. D-ribose transport via ABC system (EC 3.6.3.17), encoded by (k141_102_73 and k141_102_74) or (k141_173_35 and k141_253_14) or (k141_102_62 and k141_173_35 and k141_97_17) or (k141_126_17 and k141_310_63 and k141_74_18) or (k141_173_35 and k141_253_14 and k141_253_19) or (k141_173_35 and k141_253_14 and k141_97_48) or (k141_102_72 and k141_102_74 and k141_310_63 and k141_74_19).
- ATP [cytosol] + H2O [cytosol] + D-Ribose [cytosol] => ADP [cytosol] + H+ [cytosol] + Phosphate [cytosol] + D-Ribose [extracellular space]. D ribose transport out via ABC system, encoded by k141_173_35 and k141_253_14 and k141_253_19.